Rhodosporidium toruloides-GEM_v1.3.0 (ranaabarghout/kinGEMs): Reactions with no subsystem (part 1 of 6)
Organism: Rhodotorula toruloides NP11
971 reactions and 253 genes.

- ceramide-1 (C24) + H+ + NADPH + oxygen => ceramide-2' (C24) + H2O + NADP(+) in the endoplasmic reticulum. ceramide-1 hydroxylase (24C) (EC 1.-.-.-), encoded by RHTO_04128. Included by getModelFromHomology
- ceramide-1 (C26) + H+ + NADPH + oxygen => ceramide-2' (C26) + H2O + NADP(+) in the endoplasmic reticulum. ceramide-1 hydroxylase (26C) (EC 1.-.-.-), encoded by RHTO_04128. Included by getModelFromHomology
- ceramide-2 (C24) + H+ + NADPH + oxygen => ceramide-3 (C24) + H2O + NADP(+) in the endoplasmic reticulum. ceramide-3 synthase (24C) (EC 1.-.-.-), encoded by RHTO_04128. Included by getModelFromHomology
- ceramide-3 (C24) + H+ + NADPH + oxygen => ceramide-4 (C24) + H2O + NADP(+) in the endoplasmic reticulum. ceramide-4 synthase (24C) (EC 1.-.-.-), encoded by RHTO_04128. Included by getModelFromHomology
- ceramide-2 (C26) + H+ + NADPH + oxygen => ceramide-3 (C26) + H2O + NADP(+) in the endoplasmic reticulum. ceramide-3 synthase (26C) (EC 1.-.-.-), encoded by RHTO_04128. Included by getModelFromHomology
- ceramide-3 (C26) + H+ + NADPH + oxygen => ceramide-4 (C26) + H2O + NADP(+) in the endoplasmic reticulum. ceramide-4 synthase (26C) (EC 1.-.-.-), encoded by RHTO_04128. Included by getModelFromHomology
- ethyl acetate + H2O => acetate + ethanol + H+ in the cytoplasm. ethyl acetate-hydrolyzing esterase (EC 3.1.-.-), encoded by RHTO_02861. Identified from homology, manual curation
- hydrogen peroxide + TRX1 => 2 H2O + TRX1 disulphide in the mitochondrion. hydrogen peroxide reductase (thioredoxin) (EC 1.11.1.15), encoded by RHTO_06930 and RHTO_05321. Included by getModelFromHomology
- H+ + NADH + ubiquinone-6 => NAD + ubiquinol-6 in the mitochondrion. NADH:ubiquinone oxidoreductase (EC 1.6.5.9), encoded by RHTO_00388. Included by getModelFromHomology
- 5-formyltetrahydrofolic acid + ATP + H2O => 10-formyl-THF + ADP + H+ + phosphate in the cytoplasm. 5-formyltetrahydrofolate:10-formyltetrahydrofolate isomerase, encoded by RHTO_04964. Included by getModelFromHomology
- 10-formyl-THF + H+ => 5,10-methenyl-THF + H2O in the cytoplasm. r_0725_reverse, encoded by RHTO_02988.
- 5,10-methenyl-THF + NADPH => 5,10-methylenetetrahydrofolate + NADP(+) in the cytoplasm. r_0732_reverse, encoded by RHTO_02988.
- 5,10-methylenetetrahydrofolate + H2O + L-glycine => L-serine + THF in the cytoplasm. r_0502_reverse, encoded by RHTO_04131.
- phosphoribosyl-formamido-carboxamide + THF => 10-formyl-THF + AICAR in the cytoplasm. r_0912_reverse, encoded by RHTO_04819.
- NADP(+) + (S)-benzoin => H+ + NADPH + benzil in the cytoplasm. Benzil reductase ((S)-benzoin forming) IRC24 (EC 1.1.1.320) (Increased recombination centers protein 24), encoded by RHTO_00459. Included by getModelFromHomology
- H+ + NADPH + benzil => NADP(+) + (S)-benzoin in the cytoplasm. r_4198_reverse, encoded by RHTO_00459.
- NADP(+) + 2 1,4-benzosemiquinone => H+ + NADPH + 2 quinone in the cytoplasm. r_4158_reverse, encoded by RHTO_01826.
- H+ + NADPH + 2 quinone => NADP(+) + 2 1,4-benzosemiquinone in the cytoplasm. NADPH2:quinone oxidoreductase (EC 1.6.5.5), encoded by RHTO_01826. Included by getModelFromHomology
- NADP(+) + xylitol => L-xylulose + H+ + NADPH in the cytoplasm. t_0882_reverse, encoded by RHTO_00373.
- L-xylulose + H+ + NADH => L-arabinitol + NAD in the cytoplasm. t_0881_reverse, encoded by RHTO_01629.
- H2O + hexadec-2-enoyl-CoA => (S)-3-hydroxypalmitoyl-CoA in the peroxisome. 2-enoyl-CoA hydratase (3-hydroxyhexadecanoyl-CoA) (EC 1.1.1.n12, 4.2.1.119), encoded by RHTO_06581. Included by getModelFromHomology
- H2O + trans-hexacos-2-enoyl-CoA => (S)-3-hydroxyhexacosanoyl-CoA in the peroxisome. 2-enoyl-CoA hydratase (3-hydroxyhexacosanoyl-CoA) (EC 1.1.1.n12, 4.2.1.119), encoded by RHTO_06581. Included by getModelFromHomology
- (S)-3-hydroxyhexacosanoyl-CoA + NAD => 3-oxohexacosanoyl-CoA + H+ + NADH in the peroxisome. 3-hydroxyacyl-CoA dehydrogenase (3-oxohexacosanoyl-CoA) (EC 1.1.1.n12, 4.2.1.119), encoded by RHTO_06581. Included by getModelFromHomology
- H2O + trans-hex-2-enoyl-CoA => (R)-3-hydroxyhexanoyl-CoA in the peroxisome. 2-enoyl-CoA hydratase (3-hydroxyhexanoyl-CoA) (EC 1.1.1.n12, 4.2.1.119), encoded by RHTO_06581. Included by getModelFromHomology
- NAD + (R)-3-hydroxyhexanoyl-CoA => H+ + NADH + 3-oxohexanoyl-CoA in the peroxisome. 3-hydroxyacyl-CoA dehydrogenase (3-oxohexanoyl-CoA) (EC 1.1.1.n12, 4.2.1.119), encoded by RHTO_06581. Included by getModelFromHomology
- H2O + trans-icos-2-enoyl-CoA => (R)-3-hydroxyicosanoyl-CoA in the peroxisome. 2-enoyl-CoA hydratase (3-hydroxyicosanoyl-CoA) (EC 1.1.1.n12, 4.2.1.119), encoded by RHTO_06581. Included by getModelFromHomology
- NAD + (R)-3-hydroxyicosanoyl-CoA => H+ + NADH + 3-oxoicosanoyl-CoA in the peroxisome. 3-hydroxyacyl-CoA dehydrogenase (3-oxoicosanoyl-CoA) (EC 1.1.1.n12, 4.2.1.119), encoded by RHTO_06581. Included by getModelFromHomology
- H2O + trans-2,cis-9-hexadecadienoyl-CoA => (R)-3-hydroxy-cis-hexadec-9-enoyl-CoA in the peroxisome. 2-enoyl-CoA hydratase (3-hydroxy-cis-hexadec-9-enoyl-CoA) (EC 1.1.1.n12, 4.2.1.119), encoded by RHTO_06581. Included by getModelFromHomology
- NAD + (R)-3-hydroxy-cis-hexadec-9-enoyl-CoA => H+ + NADH + 3-oxo-cis-hexadec-9-enoyl-CoA in the peroxisome. 3-hydroxyacyl-CoA dehydrogenase (3-oxo-cis-hexadec-9-enoyl-CoA) (EC 1.1.1.n12, 4.2.1.119), encoded by RHTO_06581. Included by getModelFromHomology
- H2O + trans-2,cis-7-tetradecadienoyl-CoA => (R)-3-hydroxy-cis-tetradec-7-enoyl-CoA in the peroxisome. 2-enoyl-CoA hydratase (3-hydroxy-cis-tetradec-7-enoyl-CoA) (EC 1.1.1.n12, 4.2.1.119), encoded by RHTO_06581. Included by getModelFromHomology
- NAD + (R)-3-hydroxy-cis-tetradec-7-enoyl-CoA => H+ + NADH + 3-oxo-cis-tetradec-7-enoyl-CoA in the peroxisome. 3-hydroxyacyl-CoA dehydrogenase (3-oxo-cis-tetradec-7-enoyl-CoA) (EC 1.1.1.n12, 4.2.1.119), encoded by RHTO_06581. Included by getModelFromHomology
- H2O + trans-2,cis-5-dodecadienoyl-CoA => (R)-3-hydroxy-cis-dodec-5-enoyl-CoA in the peroxisome. 2-enoyl-CoA hydratase (3-hydroxy-cis-dodec-5-enoyl-CoA) (EC 1.1.1.n12, 4.2.1.119), encoded by RHTO_06581. Included by getModelFromHomology
- NAD + (R)-3-hydroxy-cis-dodec-5-enoyl-CoA => H+ + NADH + 3-oxo-cis-dodec-5-enoyl-CoA in the peroxisome. 3-hydroxyacyl-CoA dehydrogenase (3-oxo-cis-dodec-5-enoyl-CoA) (EC 1.1.1.n12, 4.2.1.119), encoded by RHTO_06581. Included by getModelFromHomology
- H2O + trans-2,cis-9-octadecadienoyl-CoA => (R)-3-hydroxy-cis-octadec-9-enoyl-CoA in the peroxisome. 2-enoyl-CoA hydratase (3-hydroxy-cis-octadec-9-enoyl-CoA) (EC 1.1.1.n12, 4.2.1.119), encoded by RHTO_06581. Included by getModelFromHomology
- NAD + (R)-3-hydroxy-cis-octadec-9-enoyl-CoA => H+ + NADH + 3-oxo-cis-octadec-9-enoyl-CoA in the peroxisome. 3-hydroxyacyl-CoA dehydrogenase (3-oxo-cis-octadec-9-enoyl-CoA) (EC 1.1.1.n12, 4.2.1.119), encoded by RHTO_06581. Included by getModelFromHomology
- H2O + trans-2,cis-7-hexadecadienoyl-CoA => (R)-3-hydroxy-cis-hexadec-7-enoyl-CoA in the peroxisome. 2-enoyl-CoA hydratase (3-hydroxy-cis-hexadec-7-enoyl-CoA) (EC 1.1.1.n12, 4.2.1.119), encoded by RHTO_06581. Included by getModelFromHomology
- NAD + (R)-3-hydroxy-cis-hexadec-7-enoyl-CoA => H+ + NADH + 3-oxo-cis-hexadec-7-enoyl-CoA in the peroxisome. 3-hydroxyacyl-CoA dehydrogenase (3-oxo-cis-hexadec-7-enoyl-CoA) (EC 1.1.1.n12, 4.2.1.119), encoded by RHTO_06581. Included by getModelFromHomology
- H2O + trans-2,cis-5-tetradecadienoyl-CoA => (R)-3-hydroxy-cis-tetradec-5-enoyl-CoA in the peroxisome. 2-enoyl-CoA hydratase (3-hydroxy-cis-tetradec-5-enoyl-CoA) (EC 1.1.1.n12, 4.2.1.119), encoded by RHTO_06581. Included by getModelFromHomology
- NAD + (R)-3-hydroxy-cis-tetradec-5-enoyl-CoA => H+ + NADH + 3-oxo-cis-tetradec-5-enoyl-CoA in the peroxisome. 3-hydroxyacyl-CoA dehydrogenase (3-oxo-cis-tetradec-5-enoyl-CoA) (EC 1.1.1.n12, 4.2.1.119), encoded by RHTO_06581. Included by getModelFromHomology
- 3-hydroxyoctadecanoyl-CoA + NAD => 3-oxooctadecanoyl-CoA + H+ + NADH in the peroxisome. 3-hydroxyacyl-CoA dehydrogenase (3-oxooctadecanoyl-CoA) (EC 1.1.1.n12, 4.2.1.119), encoded by RHTO_06581. Included by getModelFromHomology
- NAD + (R)-3-hydroxybutanoyl-CoA => H+ + NADH + acetoacetyl-CoA in the peroxisome. 3-hydroxyacyl-CoA dehydrogenase (3-oxobutanoyl-CoA) (EC 1.1.1.n12, 4.2.1.119), encoded by RHTO_06581. Included by getModelFromHomology
- NAD + (R)-3-hydroxydocosanoyl-CoA => H+ + NADH + 3-oxodocosanoyl-CoA in the peroxisome. 3-hydroxyacyl-CoA dehydrogenase (3-oxodocosanoyl-CoA) (EC 1.1.1.n12, 4.2.1.119), encoded by RHTO_06581. Included by getModelFromHomology
- NAD + (R)-3-hydroxytetracosanoyl-CoA => H+ + NADH + 3-oxotetracosanoyl-CoA in the peroxisome. 3-hydroxyacyl-CoA dehydrogenase (3-oxotetracosanoyl-CoA) (EC 1.1.1.n12, 4.2.1.119), encoded by RHTO_06581. Included by getModelFromHomology
- glycerol 3-phosphate + palmitoyl-CoA => coenzyme A + 1-acyl-sn-glycerol 3-phosphate (16:0) in the lipid particle. glycerol-3-phosphate acyltransferase (16:0), lipid particle, encoded by RHTO_04314.
- oleoyl-CoA + 1-acyl-sn-glycerol 3-phosphate (16:0) => coenzyme A + phosphatidate (1-16:0, 2-18:1) in the lipid particle. 1-acyl-sn-glycerol-3-phosphate acyltransferase (1-16:0, 2-18:1), lipid particle, encoded by RHTO_05332 or RHTO_06718.
- linoleoyl-CoA + 1-acyl-sn-glycerol 3-phosphate (16:0) => phosphatidate (1-16:0, 2-18:2) + coenzyme A in the lipid particle. 1-acyl-sn-glycerol-3-phosphate acyltransferase (1-16:0, 2-18:2), lipid particle, encoded by RHTO_05332 or RHTO_06718.
- linolenoyl-CoA + 1-acyl-sn-glycerol 3-phosphate (16:0) => phosphatidate (1-16:0, 2-18:3) + coenzyme A in the lipid particle. 1-acyl-sn-glycerol-3-phosphate acyltransferase (1-16:0, 2-18:3), lipid particle, encoded by RHTO_05332 or RHTO_06718.
- glycerol 3-phosphate + stearoyl-CoA => coenzyme A + 1-acyl-sn-glycerol 3-phosphate (18:0) in the lipid particle. glycerol-3-phosphate acyltransferase (18:0), lipid particle, encoded by RHTO_04314.
- oleoyl-CoA + 1-acyl-sn-glycerol 3-phosphate (18:0) => coenzyme A + phosphatidate (1-18:0, 2-18:1) in the lipid particle. 1-acyl-sn-glycerol-3-phosphate acyltransferase (1-18:0, 2-18:1), lipid particle, encoded by RHTO_05332 or RHTO_06718.
- linoleoyl-CoA + 1-acyl-sn-glycerol 3-phosphate (18:0) => phosphatidate (1-18:0, 2-18:2) + coenzyme A in the lipid particle. 1-acyl-sn-glycerol-3-phosphate acyltransferase (1-18:0, 2-18:2), lipid particle, encoded by RHTO_05332 or RHTO_06718.
- linolenoyl-CoA + 1-acyl-sn-glycerol 3-phosphate (18:0) => phosphatidate (1-18:0, 2-18:3) + coenzyme A in the lipid particle. 1-acyl-sn-glycerol-3-phosphate acyltransferase (1-18:0, 2-18:3), lipid particle, encoded by RHTO_05332 or RHTO_06718.
- dihydroxyacetone phosphate + palmitoyl-CoA => coenzyme A + acylglycerone phosphate (16:0) in the lipid particle. dihydroxyacetone phosphate acyltransferase (16:0), lipid particle, encoded by RHTO_04314.
- H+ + acylglycerone phosphate (16:0) + NADPH => 1-acyl-sn-glycerol 3-phosphate (16:0) + NADP(+) in the lipid particle. acyl dhap reductase (16:0), lipid particle, encoded by RHTO_03193.
- dihydroxyacetone phosphate + stearoyl-CoA => coenzyme A + acylglycerone phosphate (18:0) in the lipid particle. dihydroxyacetone phosphate acyltransferase (18:0), lipid particle, encoded by RHTO_04314.
- H+ + acylglycerone phosphate (18:0) + NADPH => 1-acyl-sn-glycerol 3-phosphate (18:0) + NADP(+) in the lipid particle. acyl dhap reductase (18:0), lipid particle, encoded by RHTO_03193.
- H+ + phosphatidyl-L-serine (1-16:0, 2-18:1) => carbon dioxide + phosphatidylethanolamine (1-16:0, 2-18:1) in the mitochondrial membrane. PS decarboxylase (1-16:0, 2-18:1), mitochondrial membrane, encoded by RHTO_07994.
- H+ + phosphatidyl-L-serine (1-18:0, 2-18:1) => carbon dioxide + phosphatidylethanolamine (1-18:0, 2-18:1) in the mitochondrial membrane. PS decarboxylase (1-18:0, 2-18:1), mitochondrial membrane, encoded by RHTO_07994.
- H+ + phosphatidyl-L-serine (1-16:0, 2-18:1) => carbon dioxide + phosphatidylethanolamine (1-16:0, 2-18:1) in the vacuolar membrane. PS decarboxylase (1-16:0, 2-18:1), vacuolar membrane, encoded by RHTO_01587.
- H+ + phosphatidyl-L-serine (1-18:0, 2-18:1) => carbon dioxide + phosphatidylethanolamine (1-18:0, 2-18:1) in the vacuolar membrane. PS decarboxylase (1-18:0, 2-18:1), vacuolar membrane, encoded by RHTO_01587.
- 1-acylglycerophosphocholine (18:0) + oleoyl-CoA => phosphatidylcholine (1-18:0, 2-18:1) + coenzyme A in the mitochondrial membrane. lysoPC acyltransferase (1-18:0, 2-18:1), mitochondrial membrane, no gene assigned.
- ATP + 1-phosphatidyl-1D-myo-inositol (1-16:0, 2-18:1) => H+ + ADP + 1-phosphatidyl-1D-myo-inositol 4-phosphate (1-16:0, 2-18:1) in the vacuolar membrane. phosphatidylinositol 4-kinase (1-16:0, 2-18:1), vacuolar membrane, encoded by RHTO_02338.
- ATP + 1-phosphatidyl-1D-myo-inositol (1-18:0, 2-18:1) => H+ + ADP + 1-phosphatidyl-1D-myo-inositol 4-phosphate (1-18:0, 2-18:1) in the vacuolar membrane. phosphatidylinositol 4-kinase (1-18:0, 2-18:1), vacuolar membrane, encoded by RHTO_02338.
- ATP + 1-phosphatidyl-1D-myo-inositol (1-16:0, 2-18:1) => ADP + H+ + 1-phosphatidyl-1D-myo-inositol 4-phosphate (1-16:0, 2-18:1) in the nucleus. phosphatidylinositol 4-kinase (1-16:0, 2-18:1), nucleus, encoded by RHTO_03971.
- ATP + 1-phosphatidyl-1D-myo-inositol 4-phosphate (1-16:0, 2-18:1) => ADP + H+ + 1-phosphatidyl-1D-myo-inositol 4,5-bisphosphate (1-16:0, 2-18:1) in the nucleus. PI 4-P 5-kinase (1-16:0, 2-18:1), nucleus, encoded by RHTO_00646.
- H2O + 1-phosphatidyl-1D-myo-inositol 4,5-bisphosphate (1-16:0, 2-18:1) => 1D-myo-inositol 1,4,5-trisphosphate + H+ + diglyceride (1-16:0, 2-18:1) in the nucleus. PI 4,5-P2 phospholipase C (1-16:0, 2-18:1), nucleus, encoded by RHTO_03876.
- ATP + 1-phosphatidyl-1D-myo-inositol (1-18:0, 2-18:1) => ADP + H+ + 1-phosphatidyl-1D-myo-inositol 4-phosphate (1-18:0, 2-18:1) in the nucleus. phosphatidylinositol 4-kinase (1-18:0, 2-18:1), nucleus, encoded by RHTO_03971.
- ATP + 1-phosphatidyl-1D-myo-inositol 4-phosphate (1-18:0, 2-18:1) => ADP + H+ + 1-phosphatidyl-1D-myo-inositol 4,5-bisphosphate (1-18:0, 2-18:1) in the nucleus. PI 4-P 5-kinase (1-18:0, 2-18:1), nucleus, encoded by RHTO_00646.
- H2O + 1-phosphatidyl-1D-myo-inositol 4,5-bisphosphate (1-18:0, 2-18:1) => 1D-myo-inositol 1,4,5-trisphosphate + H+ + diglyceride (1-18:0, 2-18:1) in the nucleus. PI 4,5-P2 phospholipase C (1-18:0, 2-18:1), nucleus, encoded by RHTO_03876.
- ATP + 1-phosphatidyl-1D-myo-inositol (1-16:0, 2-18:1) => H+ + ADP + 1-phosphatidyl-1D-myo-inositol 3-phosphate (1-16:0, 2-18:1) in the vacuolar membrane. phosphatidylinositol 3-kinase (1-16:0, 2-18:1), vacuolar membrane, encoded by RHTO_00351 and RHTO_02082.
- ATP + 1-phosphatidyl-1D-myo-inositol 3-phosphate (1-16:0, 2-18:1) => H+ + ADP + 1-phosphatidyl-1D-myo-inositol 3,5-bisphosphate (1-16:0, 2-18:1) in the vacuolar membrane. PI 3-P 5-kinase (1-16:0, 2-18:1), vacuolar membrane, encoded by RHTO_03528.
- H2O + 1-phosphatidyl-1D-myo-inositol 3,5-bisphosphate (1-16:0, 2-18:1) => phosphate + 1-phosphatidyl-1D-myo-inositol 3-phosphate (1-16:0, 2-18:1) in the vacuolar membrane. PI 3,5-P2 phosphatase (1-16:0, 2-18:1), vacuolar membrane, encoded by RHTO_02964.
- ATP + 1-phosphatidyl-1D-myo-inositol (1-18:0, 2-18:1) => H+ + ADP + 1-phosphatidyl-1D-myo-inositol 3-phosphate (1-18:0, 2-18:1) in the vacuolar membrane. phosphatidylinositol 3-kinase (1-18:0, 2-18:1), vacuolar membrane, encoded by RHTO_00351 and RHTO_02082.
- ATP + 1-phosphatidyl-1D-myo-inositol 3-phosphate (1-18:0, 2-18:1) => H+ + ADP + 1-phosphatidyl-1D-myo-inositol 3,5-bisphosphate (1-18:0, 2-18:1) in the vacuolar membrane. PI 3-P 5-kinase (1-18:0, 2-18:1), vacuolar membrane, encoded by RHTO_03528.
- H2O + 1-phosphatidyl-1D-myo-inositol 3,5-bisphosphate (1-18:0, 2-18:1) => phosphate + 1-phosphatidyl-1D-myo-inositol 3-phosphate (1-18:0, 2-18:1) in the vacuolar membrane. PI 3,5-P2 phosphatase (1-18:0, 2-18:1), vacuolar membrane, encoded by RHTO_02964.
- H2O + phosphatidylcholine (1-16:0, 2-18:1) => H+ + 1-acylglycerophosphocholine (16:0) + oleate in the cell envelope. PC phospholipase B (1-16:0, 2-18:1), cell envelope, encoded by RHTO_04785.
- H2O + 1-acylglycerophosphocholine (16:0) => H+ + sn-glycero-3-phosphocholine + palmitate in the cell envelope. LPC phospholipase B (16:0), cell envelope, encoded by RHTO_04785.
- H2O + phosphatidylcholine (1-18:0, 2-18:1) => H+ + 1-acylglycerophosphocholine (18:0) + oleate in the cell envelope. PC phospholipase B (1-18:0, 2-18:1), cell envelope, encoded by RHTO_04785.
- H2O + 1-acylglycerophosphocholine (18:0) => H+ + sn-glycero-3-phosphocholine + stearate in the cell envelope. LPC phospholipase B (18:0), cell envelope, encoded by RHTO_04785.
- H2O + phosphatidylethanolamine (1-16:0, 2-18:1) => H+ + oleate + 1-acylglycerophosphoethanolamine (16:0) in the cell envelope. PE phospholipase B (1-16:0, 2-18:1), cell envelope, encoded by RHTO_04785.
- H2O + 1-acylglycerophosphoethanolamine (16:0) => H+ + palmitate + sn-glycero-3-phosphoethanolamine in the cell envelope. LPE phospholipase B (16:0), cell envelope, encoded by RHTO_04785.
- H2O + phosphatidylethanolamine (1-18:0, 2-18:1) => H+ + oleate + 1-acylglycerophosphoethanolamine (18:0) in the cell envelope. PE phospholipase B (1-18:0, 2-18:1), cell envelope, encoded by RHTO_04785.
- H2O + 1-acylglycerophosphoethanolamine (18:0) => H+ + stearate + sn-glycero-3-phosphoethanolamine in the cell envelope. LPE phospholipase B (18:0), cell envelope, encoded by RHTO_04785.
- H2O + phosphatidyl-L-serine (1-16:0, 2-18:1) => H+ + oleate + 1-acylglycerophosphoserine (16:0) in the cell envelope. PS phospholipase B (1-16:0, 2-18:1), cell envelope, encoded by RHTO_04785.
- H2O + 1-acylglycerophosphoserine (16:0) => H+ + palmitate + sn-glycero-3-phosphoserine in the cell envelope. LPS phospholipase B (16:0), cell envelope, encoded by RHTO_04785.
- H2O + phosphatidyl-L-serine (1-18:0, 2-18:1) => H+ + oleate + 1-acylglycerophosphoserine (18:0) in the cell envelope. PS phospholipase B (1-18:0, 2-18:1), cell envelope, encoded by RHTO_04785.
- H2O + 1-acylglycerophosphoserine (18:0) => H+ + stearate + sn-glycero-3-phosphoserine in the cell envelope. LPS phospholipase B (18:0), cell envelope, encoded by RHTO_04785.
- H2O + phosphatidylcholine (1-16:0, 2-18:1) => choline + H+ + phosphatidate (1-16:0, 2-18:1) in the cell envelope. PC phospholipase D (1-16:0, 2-18:1), cell envelope, encoded by RHTO_05769.
- H2O + phosphatidylcholine (1-18:0, 2-18:1) => choline + H+ + phosphatidate (1-18:0, 2-18:1) in the cell envelope. PC phospholipase D (1-18:0, 2-18:1), cell envelope, encoded by RHTO_05769.
- H2O + 1-phosphatidyl-1D-myo-inositol 3-phosphate (1-16:0, 2-18:1) => phosphate + 1-phosphatidyl-1D-myo-inositol (1-16:0, 2-18:1) in the Golgi membrane. PI 3-P phosphatase (1-16:0, 2-18:1), Golgi membrane, encoded by RHTO_02964.
- ATP + 1-phosphatidyl-1D-myo-inositol (1-16:0, 2-18:1) => H+ + ADP + 1-phosphatidyl-1D-myo-inositol 4-phosphate (1-16:0, 2-18:1) in the Golgi membrane. phosphatidylinositol 4-kinase (1-16:0, 2-18:1), Golgi membrane, encoded by RHTO_04987 and RHTO_03971.
- H2O + 1-phosphatidyl-1D-myo-inositol 4-phosphate (1-16:0, 2-18:1) => phosphate + 1-phosphatidyl-1D-myo-inositol (1-16:0, 2-18:1) in the Golgi membrane. PI 4-P phosphatase (1-16:0, 2-18:1), Golgi membrane, encoded by RHTO_06596.
- H2O + 1-phosphatidyl-1D-myo-inositol 3-phosphate (1-18:0, 2-18:1) => phosphate + 1-phosphatidyl-1D-myo-inositol (1-18:0, 2-18:1) in the Golgi membrane. PI 3-P phosphatase (1-18:0, 2-18:1), Golgi membrane, encoded by RHTO_02964.
- ATP + 1-phosphatidyl-1D-myo-inositol (1-18:0, 2-18:1) => H+ + ADP + 1-phosphatidyl-1D-myo-inositol 4-phosphate (1-18:0, 2-18:1) in the Golgi membrane. phosphatidylinositol 4-kinase (1-18:0, 2-18:1), Golgi membrane, encoded by RHTO_04987 and RHTO_03971.
- H2O + 1-phosphatidyl-1D-myo-inositol 4-phosphate (1-18:0, 2-18:1) => phosphate + 1-phosphatidyl-1D-myo-inositol (1-18:0, 2-18:1) in the Golgi membrane. PI 4-P phosphatase (1-18:0, 2-18:1), Golgi membrane, encoded by RHTO_06596.
- H2O + 1-phosphatidyl-1D-myo-inositol 3,5-bisphosphate (1-16:0, 2-18:1) => phosphate + 1-phosphatidyl-1D-myo-inositol 3-phosphate (1-16:0, 2-18:1) in the cell envelope. PI 3,5-P2 phosphatase (1-16:0, 2-18:1), cell envelope, encoded by RHTO_02964.
- H2O + 1-phosphatidyl-1D-myo-inositol 3-phosphate (1-16:0, 2-18:1) => 1-phosphatidyl-1D-myo-inositol (1-16:0, 2-18:1) + phosphate in the cell envelope. PI 3-P phosphatase (1-16:0, 2-18:1), cell envelope, encoded by RHTO_02964.
- ATP + 1-phosphatidyl-1D-myo-inositol (1-16:0, 2-18:1) => H+ + ADP + 1-phosphatidyl-1D-myo-inositol 4-phosphate (1-16:0, 2-18:1) in the cell envelope. phosphatidylinositol 4-kinase (1-16:0, 2-18:1), cell envelope, encoded by RHTO_02338 or RHTO_02780 or RHTO_03971.
- ATP + 1-phosphatidyl-1D-myo-inositol 4-phosphate (1-16:0, 2-18:1) => H+ + ADP + 1-phosphatidyl-1D-myo-inositol 4,5-bisphosphate (1-16:0, 2-18:1) in the cell envelope. PI 4-P 5-kinase (1-16:0, 2-18:1), cell envelope, encoded by RHTO_00646.
- 1-phosphatidyl-1D-myo-inositol 4,5-bisphosphate (1-16:0, 2-18:1) + H2O => 1-phosphatidyl-1D-myo-inositol 4-phosphate (1-16:0, 2-18:1) + phosphate in the cell envelope. PI 4,5-P2 phosphatase (1-16:0, 2-18:1), cell envelope, encoded by RHTO_02964.
- 1-phosphatidyl-1D-myo-inositol 4-phosphate (1-16:0, 2-18:1) + H2O => 1-phosphatidyl-1D-myo-inositol (1-16:0, 2-18:1) + phosphate in the cell envelope. PI 4-P phosphatase (1-16:0, 2-18:1), cell envelope, encoded by RHTO_02964.
- 1-phosphatidyl-1D-myo-inositol (1-16:0, 2-18:1) + H2O => H+ + oleate + 1-acylglycerophosphoinositol (16:0) in the cell envelope. PI phospholipase B (1-16:0, 2-18:1), cell envelope, encoded by RHTO_04785.
- H2O + 1-acylglycerophosphoinositol (16:0) => sn-glycero-3-phosphoinositol + H+ + palmitate in the cell envelope. LPI phospholipase B (16:0), cell envelope, encoded by RHTO_04785.
- H2O + 1-phosphatidyl-1D-myo-inositol 3,5-bisphosphate (1-18:0, 2-18:1) => phosphate + 1-phosphatidyl-1D-myo-inositol 3-phosphate (1-18:0, 2-18:1) in the cell envelope. PI 3,5-P2 phosphatase (1-18:0, 2-18:1), cell envelope, encoded by RHTO_02964.
- H2O + 1-phosphatidyl-1D-myo-inositol 3-phosphate (1-18:0, 2-18:1) => 1-phosphatidyl-1D-myo-inositol (1-18:0, 2-18:1) + phosphate in the cell envelope. PI 3-P phosphatase (1-18:0, 2-18:1), cell envelope, encoded by RHTO_02964.
- ATP + 1-phosphatidyl-1D-myo-inositol (1-18:0, 2-18:1) => H+ + ADP + 1-phosphatidyl-1D-myo-inositol 4-phosphate (1-18:0, 2-18:1) in the cell envelope. phosphatidylinositol 4-kinase (1-18:0, 2-18:1), cell envelope, encoded by RHTO_02338 or RHTO_02780 or RHTO_03971.
- ATP + 1-phosphatidyl-1D-myo-inositol 4-phosphate (1-18:0, 2-18:1) => H+ + ADP + 1-phosphatidyl-1D-myo-inositol 4,5-bisphosphate (1-18:0, 2-18:1) in the cell envelope. PI 4-P 5-kinase (1-18:0, 2-18:1), cell envelope, encoded by RHTO_00646.
- 1-phosphatidyl-1D-myo-inositol 4,5-bisphosphate (1-18:0, 2-18:1) + H2O => 1-phosphatidyl-1D-myo-inositol 4-phosphate (1-18:0, 2-18:1) + phosphate in the cell envelope. PI 4,5-P2 phosphatase (1-18:0, 2-18:1), cell envelope, encoded by RHTO_02964.
- 1-phosphatidyl-1D-myo-inositol 4-phosphate (1-18:0, 2-18:1) + H2O => 1-phosphatidyl-1D-myo-inositol (1-18:0, 2-18:1) + phosphate in the cell envelope. PI 4-P phosphatase (1-18:0, 2-18:1), cell envelope, encoded by RHTO_02964.
- 1-phosphatidyl-1D-myo-inositol (1-18:0, 2-18:1) + H2O => H+ + oleate + 1-acylglycerophosphoinositol (18:0) in the cell envelope. PI phospholipase B (1-18:0, 2-18:1), cell envelope, encoded by RHTO_04785.
- H2O + 1-acylglycerophosphoinositol (18:0) => sn-glycero-3-phosphoinositol + H+ + stearate in the cell envelope. LPI phospholipase B (18:0), cell envelope, encoded by RHTO_04785.
- H2O + 1-acyl-sn-glycerol 3-phosphate (16:0) => phosphate + 1-monoglyceride (16:0) in the vacuolar membrane. lysoPA phosphatase (16:0), vacuolar membrane, encoded by RHTO_05653.
- H2O + 1-acyl-sn-glycerol 3-phosphate (18:0) => phosphate + 1-monoglyceride (18:0) in the vacuolar membrane. lysoPA phosphatase (18:0), vacuolar membrane, encoded by RHTO_05653.
- H2O + episteryl palmitoleate => H+ + palmitoleate + episterol in the lipid particle. episteryl ester hydrolase (16:1), lipid particle (EC 3.1.1.13), encoded by RHTO_01062. Included by getModelFromHomology
- H2O + episteryl oleate => H+ + oleate + episterol in the lipid particle. episteryl ester hydrolase (18:1), lipid particle (EC 3.1.1.13), encoded by RHTO_01062. Included by getModelFromHomology
- H2O + fecosteryl palmitoleate => fecosterol + H+ + palmitoleate in the lipid particle. fecosteryl ester hydrolase (16:1), lipid particle (EC 3.1.1.13), encoded by RHTO_01062. Included by getModelFromHomology
- H2O + fecosteryl oleate => fecosterol + H+ + oleate in the lipid particle. fecosteryl ester hydrolase (18:1), lipid particle (EC 3.1.1.13), encoded by RHTO_01062. Included by getModelFromHomology
- H2O + lanosteryl palmitoleate => H+ + palmitoleate + lanosterol in the lipid particle. lanosteryl ester hydrolase (16:1), lipid particle (EC 3.1.1.13), encoded by RHTO_01062. Included by getModelFromHomology
- H2O + zymosteryl palmitoleate => H+ + zymosterol + palmitoleate in the lipid particle. zymosteryl ester hydrolase (16:1), lipid particle (EC 3.1.1.13), encoded by RHTO_01062. Included by getModelFromHomology
- H2O + zymosteryl oleate => H+ + zymosterol + oleate in the lipid particle. zymosteryl ester hydrolase (18:1), lipid particle (EC 3.1.1.13), encoded by RHTO_01062. Included by getModelFromHomology
- H2O + zymosteryl palmitoleate => H+ + zymosterol + palmitoleate in the cell envelope. zymosteryl ester hydrolase (16:1), cell envelope (EC 3.1.1.13), encoded by RHTO_01062. Included by getModelFromHomology
- H2O + zymosteryl oleate => H+ + zymosterol + oleate in the cell envelope. zymosteryl ester hydrolase (18:1), cell envelope (EC 3.1.1.13), encoded by RHTO_01062. Included by getModelFromHomology
- H2O + alpha-D-mannoside => alpha-D-mannopyranose + non glycosylated sugar acceptor in the vacuole. Alpha-mannosidase (EC 3.2.1.24) (Alpha-D-mannoside mannohydrolase), encoded by RHTO_00613. Included by getModelFromHomology
- ATP + (R)-Lipoate + Apoprotein => AMP + diphosphate + Protein N6-(lipoyl)lysine in the cytoplasm. [lipoyl-carrier protein]-L-lysine:lipoate ligase (AMP-forming) (EC 6.3.1.20), encoded by RHTO_07201. Included by getModelFromHomology
- H2O + ribonucleoside 5'-triphosphate => diphosphate + H+ + ribonucleoside 5'-phosphate in the cytoplasm. nucleoside-triphosphate diphosphohydrolase (EC 3.6.1.9), encoded by RHTO_07202. Included by getModelFromHomology
- ammonium + ATP + Peptide diphthine => AMP + diphosphate + H+ + Peptide diphthamide in the cytoplasm. diphthine:ammonia ligase (AMP-forming) (EC 6.3.1.14), encoded by RHTO_03687. Included by getModelFromHomology
- S-sulfanyl-[L-cysteine desulfurase] + [disordered-form [Fe-S] cluster scaffold protein] => S-sulfanyl-[cysteine desulfurase]-[disordered-form scaffold protein] complex in the mitochondrion. Iron sulfur cluster assembly protein 2, mitochondrial (Iron sulfur cluster scaffold protein 2), encoded by RHTO_06850. Included by getModelFromHomology
- linoleoyl-CoA + 1-acylglycerophosphocholine (18:0) => phosphatidylcholine (1-18:0, 2-18:2) + coenzyme A in the mitochondrial membrane. lysoPC acyltransferase (1-18:0, 2-18:2), mitochondrial membrane, no gene assigned.
- linolenoyl-CoA + 1-acylglycerophosphocholine (18:0) => phosphatidylcholine (1-18:0, 2-18:3) + coenzyme A in the mitochondrial membrane. lysoPC acyltransferase (1-18:0, 2-18:3), mitochondrial membrane, no gene assigned.
- phosphatidylcholine (1-16:0, 2-18:2) + H2O => linoleate + H+ + 1-acylglycerophosphocholine (16:0) in the cell envelope. PC phospholipase B (1-16:0, 2-18:2), cell envelope, encoded by RHTO_04785.
- phosphatidylcholine (1-16:0, 2-18:3) + H2O => linolenate + H+ + 1-acylglycerophosphocholine (16:0) in the cell envelope. PC phospholipase B (1-16:0, 2-18:3), cell envelope, encoded by RHTO_04785.
- phosphatidylcholine (1-18:0, 2-18:2) + H2O => linoleate + H+ + 1-acylglycerophosphocholine (18:0) in the cell envelope. PC phospholipase B (1-18:0, 2-18:2), cell envelope, encoded by RHTO_04785.
- phosphatidylcholine (1-18:0, 2-18:3) + H2O => linolenate + H+ + 1-acylglycerophosphocholine (18:0) in the cell envelope. PC phospholipase B (1-18:0, 2-18:3), cell envelope, encoded by RHTO_04785.
- phosphatidylcholine (1-16:0, 2-18:2) + H2O => phosphatidate (1-16:0, 2-18:2) + choline + H+ in the cell envelope. PC phospholipase D (1-16:0, 2-18:2), cell envelope, encoded by RHTO_04526 or RHTO_05769.
- phosphatidylcholine (1-16:0, 2-18:3) + H2O => phosphatidate (1-16:0, 2-18:3) + choline + H+ in the cell envelope. PC phospholipase D (1-16:0, 2-18:3), cell envelope, encoded by RHTO_04526 or RHTO_05769.
- phosphatidylcholine (1-18:0, 2-18:2) + H2O => phosphatidate (1-18:0, 2-18:2) + choline + H+ in the cell envelope. PC phospholipase D (1-18:0, 2-18:2), cell envelope, encoded by RHTO_04526 or RHTO_05769.
- phosphatidylcholine (1-18:0, 2-18:3) + H2O => phosphatidate (1-18:0, 2-18:3) + choline + H+ in the cell envelope. PC phospholipase D (1-18:0, 2-18:3), cell envelope, encoded by RHTO_04526 or RHTO_05769.
- phosphatidylethanolamine (1-16:0, 2-18:2) + H2O => linoleate + H+ + 1-acylglycerophosphoethanolamine (16:0) in the cell envelope. PE phospholipase B (1-16:0, 2-18:2), cell envelope, encoded by RHTO_04785.
- phosphatidylethanolamine (1-16:0, 2-18:3) + H2O => linolenate + H+ + 1-acylglycerophosphoethanolamine (16:0) in the cell envelope. PE phospholipase B (1-16:0, 2-18:3), cell envelope, encoded by RHTO_04785.
- phosphatidylethanolamine (1-18:0, 2-18:2) + H2O => linoleate + H+ + 1-acylglycerophosphoethanolamine (18:0) in the cell envelope. PE phospholipase B (1-18:0, 2-18:2), cell envelope, encoded by RHTO_04785.
- phosphatidylethanolamine (1-18:0, 2-18:3) + H2O => linolenate + H+ + 1-acylglycerophosphoethanolamine (18:0) in the cell envelope. PE phospholipase B (1-18:0, 2-18:3), cell envelope, encoded by RHTO_04785.
- 1-phosphatidyl-1D-myo-inositol (1-16:0, 2-18:2) + ATP => 1-phosphatidyl-1D-myo-inositol 3-phosphate (1-16:0, 2-18:2) + H+ + ADP in the vacuolar membrane. phosphatidylinositol 3-kinase (1-16:0, 2-18:2), vacuolar membrane, encoded by RHTO_00351 and RHTO_02082.
- 1-phosphatidyl-1D-myo-inositol 3-phosphate (1-16:0, 2-18:2) + ATP => 1-phosphatidyl-1D-myo-inositol 3,5-bisphosphate (1-16:0, 2-18:2) + H+ + ADP in the vacuolar membrane. PI 3-P 5-kinase (1-16:0, 2-18:2), vacuolar membrane, encoded by RHTO_03528.
- 1-phosphatidyl-1D-myo-inositol 3,5-bisphosphate (1-16:0, 2-18:2) + H2O => 1-phosphatidyl-1D-myo-inositol 3-phosphate (1-16:0, 2-18:2) + phosphate in the vacuolar membrane. PI 3,5-P2 phosphatase (1-16:0, 2-18:2), vacuolar membrane, encoded by RHTO_02964.
- 1-phosphatidyl-1D-myo-inositol (1-16:0, 2-18:3) + ATP => 1-phosphatidyl-1D-myo-inositol 3-phosphate (1-16:0, 2-18:3) + H+ + ADP in the vacuolar membrane. phosphatidylinositol 3-kinase (1-16:0, 2-18:3), vacuolar membrane, encoded by RHTO_00351 and RHTO_02082.
- 1-phosphatidyl-1D-myo-inositol 3-phosphate (1-16:0, 2-18:3) + ATP => 1-phosphatidyl-1D-myo-inositol 3,5-bisphosphate (1-16:0, 2-18:3) + H+ + ADP in the vacuolar membrane. PI 3-P 5-kinase (1-16:0, 2-18:3), vacuolar membrane, encoded by RHTO_03528.
- 1-phosphatidyl-1D-myo-inositol 3,5-bisphosphate (1-16:0, 2-18:3) + H2O => 1-phosphatidyl-1D-myo-inositol 3-phosphate (1-16:0, 2-18:3) + phosphate in the vacuolar membrane. PI 3,5-P2 phosphatase (1-16:0, 2-18:3), vacuolar membrane, encoded by RHTO_02964.
- 1-phosphatidyl-1D-myo-inositol (1-18:0, 2-18:2) + ATP => 1-phosphatidyl-1D-myo-inositol 3-phosphate (1-18:0, 2-18:2) + H+ + ADP in the vacuolar membrane. phosphatidylinositol 3-kinase (1-18:0, 2-18:2), vacuolar membrane, encoded by RHTO_00351 and RHTO_02082.
- 1-phosphatidyl-1D-myo-inositol 3-phosphate (1-18:0, 2-18:2) + ATP => 1-phosphatidyl-1D-myo-inositol 3,5-bisphosphate (1-18:0, 2-18:2) + H+ + ADP in the vacuolar membrane. PI 3-P 5-kinase (1-18:0, 2-18:2), vacuolar membrane, encoded by RHTO_03528.
- 1-phosphatidyl-1D-myo-inositol 3,5-bisphosphate (1-18:0, 2-18:2) + H2O => 1-phosphatidyl-1D-myo-inositol 3-phosphate (1-18:0, 2-18:2) + phosphate in the vacuolar membrane. PI 3,5-P2 phosphatase (1-18:0, 2-18:2), vacuolar membrane, encoded by RHTO_02964.
- 1-phosphatidyl-1D-myo-inositol (1-18:0, 2-18:3) + ATP => 1-phosphatidyl-1D-myo-inositol 3-phosphate (1-18:0, 2-18:3) + H+ + ADP in the vacuolar membrane. phosphatidylinositol 3-kinase (1-18:0, 2-18:3), vacuolar membrane, encoded by RHTO_00351 and RHTO_02082.
- 1-phosphatidyl-1D-myo-inositol 3-phosphate (1-18:0, 2-18:3) + ATP => 1-phosphatidyl-1D-myo-inositol 3,5-bisphosphate (1-18:0, 2-18:3) + H+ + ADP in the vacuolar membrane. PI 3-P 5-kinase (1-18:0, 2-18:3), vacuolar membrane, encoded by RHTO_03528.
- 1-phosphatidyl-1D-myo-inositol 3,5-bisphosphate (1-18:0, 2-18:3) + H2O => 1-phosphatidyl-1D-myo-inositol 3-phosphate (1-18:0, 2-18:3) + phosphate in the vacuolar membrane. PI 3,5-P2 phosphatase (1-18:0, 2-18:3), vacuolar membrane, encoded by RHTO_02964.
- 1-phosphatidyl-1D-myo-inositol (1-16:0, 2-18:2) + ATP => 1-phosphatidyl-1D-myo-inositol 4-phosphate (1-16:0, 2-18:2) + H+ + ADP in the vacuolar membrane. phosphatidylinositol 4-kinase (1-16:0, 2-18:2), vacuolar membrane, encoded by RHTO_02338.